Ubiquinone and other terpenoid-quinone biosynthesis in Legionella wadsworthii
Subsystem of 28088.5 (emmamglass/ProbioticsAndWomensHealth), a genome-scale metabolic model of Legionella wadsworthii. It holds 26 reactions and 31 genes.
The model file names no subsystems; reactions are grouped by the subsystem or pathway that their identifiers have in BiGG, VMH, KEGG or MetaCyc, so a group may be only a fragment of its pathway.
Identifiers like dfs:HGD76_24065 are KEGG genes, often of other species, which seem to stand in for this genome's matching genes.

reaction | equation | compartment | EC | gene rule | PMID
rxn23797_c: R07501 | S-Adenosyl-L-methionine + 2-Methyl-6-phytylquinol => S-Adenosyl-homocysteine + 2,3-Dimethyl-5-phytylquinol + H+ | cytosol | 2.1.1.-, 2.1.1.295 | dfs:HGD76_24065 | -
rxn15783_c: R08774 | 2-Polyprenyl-6-methoxy-1,4-benzoquinone + S-Adenosyl-L-methionine <=> 2-Polyprenyl-3-methyl-6-methoxy-1,4-benzoquinone + S-Adenosyl-homocysteine + H+ | cytosol | 2.1.1.201 | cki:Calkr_2324 or lcj:NCTC11976_00769 or scw:TU94_03795 or ckn:Calkro_0306 or mma:MM_2332 | -
rxn06831_c: S-Adenosyl-L-Methione:Demethylmenaquinone Methyltransferase | 2dmmq7 + S-Adenosyl-L-methionine <=> mql7 + S-Adenosyl-homocysteine + H+ | cytosol | 2.1.1.163 | cki:Calkr_2324 or lcj:NCTC11976_00769 or scw:TU94_03795 or ckn:Calkro_0306 or mma:MM_2332 | -
rxn16584_c: S-adenosyl-L-methione:demethylmenaquinol methyltransferase | Demethylmenaquinol + S-Adenosyl-L-methionine <=> Menaquinol + S-Adenosyl-homocysteine + H+ | cytosol | 2.1.1.163 | cki:Calkr_2324 or lcj:NCTC11976_00769 or scw:TU94_03795 or ckn:Calkro_0306 or mma:MM_2332 | -
rxn32357_c: R05614 | 2-Octaprenyl-3-methyl-5-hydroxy-6-methoxy-1,4-benzoquinone + S-Adenosyl-L-methionine <=> Ubiquinone-8 + S-Adenosyl-homocysteine + 3 H+ | cytosol | 2.1.1.64 | smag:AN936_00170 or hau:Haur_4274 or dpd:Deipe_3119 or ret:RHE_CH02423 or lcj:NCTC11976_02330 | -
rxn03395_c: S-Adenosyl-L-Methionine:3-(All-Trans-Octaprenyl)Benzene-1,2-Diol 2-O-Methyltransferase | 2-Octaprenyl-6-hydroxyphenol + S-Adenosyl-L-methionine <=> 2-Octaprenyl-6-methoxyphenol + S-Adenosyl-homocysteine + H+ | cytosol | 2.1.1.222 | smag:AN936_00170 or hau:Haur_4274 or dpd:Deipe_3119 or ret:RHE_CH02423 or lcj:NCTC11976_02330 | -
rxn33220_c: S-Adenosyl-L-Methionine:3-Polyprenylcatechol 1-O-Methyltransferase; | 3-Polyprenylcatechol + S-Adenosyl-L-methionine <=> 2-Polyprenyl-6-methoxyphenol + S-Adenosyl-homocysteine + H+ | cytosol | 2.1.1.-, 2.1.1.222 | smag:AN936_00170 or hau:Haur_4274 or dpd:Deipe_3119 or ret:RHE_CH02423 or lcj:NCTC11976_02330 | -
rxn15785_c: R08781 | 2-Polyprenyl-3-methyl-5-hydroxy-6-methoxy-1,4-benzoquinone + S-Adenosyl-L-methionine <=> S-Adenosyl-homocysteine + Q | cytosol | 2.1.1.114, 2.1.1.64 | smag:AN936_00170 or hau:Haur_4274 or dpd:Deipe_3119 or ret:RHE_CH02423 or lcj:NCTC11976_02330 | -
rxn15782_c: R08773 | O2 + 2-Polyprenyl-6-methoxyphenol <=> 2-Polyprenyl-6-methoxy-1,4-benzoquinone + H2O | cytosol | 1.14.13.- | lcj:NCTC11976_00575 | -
rxn11156_c: Nadh:Menaquinone Oxidoreductase | NADH + H+ + mql7 <=> NAD + Menaquinol | cytosol | 1.6.5.2 | dat:HRM2_16600 or lcj:NCTC11976_03112 | -
rxn15784_c: R08775 | NADPH + O2 + 2-Polyprenyl-3-methyl-6-methoxy-1,4-benzoquinone <=> 2-Polyprenyl-3-methyl-5-hydroxy-6-methoxy-1,4-benzoquinone + H2O + NADP | cytosol | 1.14.13.- | lcj:NCTC11976_00708 | -
rxn37937_c: Tyrosine Transaminase | L-Tyrosine + 2-Oxoglutarate <=> p-hydroxyphenylpyruvate + L-Glutamate | cytosol | 2.6.1.1, 2.6.1.5, 2.6.1.57 | lgt:E4T54_05310 or lcj:NCTC11976_00585 or lcj:NCTC11976_02690 or lcj:NCTC11976_00098 or lcj:NCTC11976_02566 | -
rxn37995_c: 4-Hydroxyphenylpyruvate-Dioxygenase-Rxn.E | O2 + p-hydroxyphenylpyruvate => Homogentisate + CO2 | cytosol | 1.13.11.27 | lcj:NCTC11976_01349 | -
rxn25494_c: 1,4-dihydroxy-2-naphthoyl-CoA hydrolase | 1,4-Dihydroxy-2-naphthoyl-CoA + H2O => 1-4-Dihydroxy-2-naphthoate + CoA + H+ | cytosol | 3.1.2.28 | llo:LLO_1027 | -
rxn03397_c | 2-Octaprenyl-6-methoxy-1,4-benzoquinone + S-Adenosyl-L-methionine => 2-Octaprenyl-3-methyl-6-methoxy-1,4-benzoquinone + S-Adenosyl-homocysteine + H+ | cytosol | 2.1.1.201 | cki:Calkr_2324 or lcj:NCTC11976_00769 or scw:TU94_03795 or ckn:Calkro_0306 or mma:MM_2332 | -
rxn04674_c: rxn04674 | Demethylphylloquinone + S-Adenosyl-L-methionine => Vitamin K1 + S-Adenosyl-homocysteine + H+ | cytosol | 2.1.1.163 | cki:Calkr_2324 or lcj:NCTC11976_00769 or scw:TU94_03795 or ckn:Calkro_0306 or mma:MM_2332 | -
rxn33766_c: 4-hydroxy-3-polyprenylbenzoate carboxy-lyase | 2-Polyprenylphenol + CO2 <=> 4-Hydroxy-3-polyprenylbenzoate + H+ | cytosol | 4.1.1.- | lcj:NCTC11976_00742 or lsh:CAB17_02130 | -
rxn11643_c: Polyisopentenylpyrolinate:4-hydroxybenzoate nonaprenyltransferase | Polyprenyl diphosphate + 4-Hydroxybenzoate <=> PPi + H+ + 4-Hydroxy-3-polyprenylbenzoate | cytosol | 2.5.1.-, 2.5.1.39 | lcj:NCTC11976_02405 | -
rxn23800_c: RXN-2562 | delta-Tocopherol + S-Adenosyl-L-methionine => beta-Tocopherol + S-Adenosyl-homocysteine + H+ | cytosol | 2.1.1.95 | ery:CP97_05405 | -
rxn27334_c: S-adenosyl-L-methionine:gamma-tocopherol 5-O-methyltransferase | gamma-Tocopherol + S-Adenosyl-L-methionine => Vitamin E + S-Adenosyl-homocysteine + H+ | cytosol | 2.1.1.95 | ery:CP97_05405 | -
rxn00966_c: chorismate pyruvate-lyase (4-hydroxybenzoate-forming) | Chorismate => 4-Hydroxybenzoate + Pyruvate | cytosol | 4.1.3.40 | tmc:LMI_1798 | -
rxn03893_c: All-Trans-Octaprenyl-Diphosphate:4-Hydroxybenzoate 3-Octaprenyltransferase | Farnesylfarnesylgeraniol + 4-Hydroxybenzoate => 3-Octaprenyl-4-hydroxybenzoate + PPi + H+ | cytosol | 2.5.1.-, 2.5.1.39 | lcj:NCTC11976_02405 | -
rxn25492_c: 5-Enolpyruvoyl-6-Hydroxy-2-Succinylcyclohex-3-Ene-1-Carboxylate Pyruvate-Lyase [(1R,6R)-6-Hydroxy-2-Succinylcyclohexa-2,4-Diene-1-Carboxylate-Forming] | 2-Succinyl-5-enolpyruvyl-6-hydroxy-3-cyclohexene-1-carboxylate => SHCHC + Pyruvate | cytosol | 4.2.99.20 | dal:Dalk_1410 | -
rxn00965_c: 4-Hydroxybenzoyl-CoA hydrolase | 4-Hydroxybenzoyl-CoA + H2O => CoA + H+ + 4-Hydroxybenzoate | cytosol | 3.1.2.23 | bkw:BkAM31D_23375 or pbb:AKN87_06390 | -
rxn03394_c: rxn03394 | 2-Octaprenylphenol + NADPH + O2 + H+ => 2-Octaprenyl-6-hydroxyphenol + H2O + NADP | cytosol | 1.14.13.- | lcj:NCTC11976_00574 | -
rxn32466_c: 2-polyprenylphenol,NADPH:oxygen oxidoreductase (6-hydroxylating) | NADPH + O2 + H+ + 2-Polyprenylphenol <=> H2O + NADP + 3-Polyprenylcatechol | cytosol | - | lcj:NCTC11976_00574 | -

Genes: dfs:HGD76_24065, lgt:E4T54_05310, lcj:NCTC11976_00585, lcj:NCTC11976_02690, lcj:NCTC11976_00098, lcj:NCTC11976_02566, llo:LLO_1027, lcj:NCTC11976_01349, cki:Calkr_2324, lcj:NCTC11976_00769, scw:TU94_03795, ckn:Calkro_0306, mma:MM_2332, smag:AN936_00170, hau:Haur_4274, dpd:Deipe_3119, ret:RHE_CH02423, lcj:NCTC11976_02330, lcj:NCTC11976_00742, lsh:CAB17_02130, ery:CP97_05405, dat:HRM2_16600, lcj:NCTC11976_03112, tmc:LMI_1798, lcj:NCTC11976_00708, dal:Dalk_1410, bkw:BkAM31D_23375, pbb:AKN87_06390, lcj:NCTC11976_02405, lcj:NCTC11976_00575, lcj:NCTC11976_00574